One subsystem of model_modified (SysBioChalmers/EnzymeConstrained_humanModels), a genome-scale metabolic model of Homo sapiens: 1 reaction.

Boundary reactions, extracellular, both ways: lovastatin-hydroxyacid form.

Subsystem: Xenobiotics metabolism